One subsystem of filtered-Reactions.tbl (DriesClose/Validation-PaRMMoSaHN), a genome-scale metabolic model of an organism or community that the file does not name: 11 reactions and 7 genes.

- H2O + 2 ATP + L-Glutamine + H2CO3 -> Phosphate + 2 H+ + 2 ADP + L-Glutamate + Carbamoylphosphate in the cytosol. hydrogen-carbonate:L-glutamine amido-ligase (ADP-forming, carbamate-phosphorylating) (EC 6.3.5.5, 2.7.2.9), encoded by KDHFCO_04675 and KDHFCO_05715.
- Carbamoylphosphate + L-Aspartate <-> Phosphate + H+ + N-Carbamoyl-L-aspartate in the cytosol. Carbamoyl-phosphate:L-aspartate carbamoyltransferase (EC 2.1.3.2), no gene assigned.
- H2O + S-Dihydroorotate <-> H+ + N-Carbamoyl-L-aspartate in the cytosol. (S)-Dihydroorotate amidohydrolase (EC 3.5.2.3), encoded by KDHFCO_07845.
- 2 ATP + H2CO3 + NH3 -> Phosphate + 2 H+ + 2 ADP + Carbamoylphosphate in the cytosol. rxn07456 (EC 6.3.5.5, 2.7.2.9), encoded by KDHFCO_04675 and KDHFCO_05715.
- S-Dihydroorotate + Ubiquinone-8 -> Orotate + Ubiquinol-8 in the cytosol. (S)-dihydroorotate:quinone oxidoreductase (EC 1.3.98.1, 1.3.3.1), encoded by KDHFCO_04975.
- PRPP + Orotate -> PPi + H+ + Orotidylic acid in the cytosol. Orotidine-5'-phosphate:diphosphate phospho-alpha-D-ribosyl-transferase (EC 2.4.2.10), encoded by KDHFCO_07850.
- H+ + Orotidylic acid -> CO2 + UMP in the cytosol. orotidine-5'-phosphate carboxy-lyase (UMP-forming) (EC 4.1.1.23), encoded by KDHFCO_05805.
- S-Dihydroorotate + Menaquinone 8 -> Orotate + Menaquinol 8 in the cytosol. dihydroorotic acid (menaquinone-8) (EC 1.3.98.1, 1.3.3.1), encoded by KDHFCO_04975 or KDHFCO_05800.
- PRPP + 5-FU -> PPi + 5-Fluorouridine monophosphate in the cytosol. 5-fluorouridine monophosphate:diphosphate phospho-alpha-D-ribosyl-transferase (EC 2.4.2.10), encoded by KDHFCO_07850.
- Fumarate + S-Dihydroorotate -> Orotate + Succinate in the cytosol. Fumarate dependent DHORD (EC 1.3.98.1, 1.3.3.1), encoded by KDHFCO_04975 or KDHFCO_05800.
- O2 + S-Dihydroorotate -> H2O2 + Orotate in the cytosol. Dihydroorotate dehydrogenase (EC 1.3.98.1, 1.3.3.1), encoded by KDHFCO_04975 or KDHFCO_05800.

Genes: KDHFCO_04675, KDHFCO_05715, KDHFCO_05805, KDHFCO_07850, KDHFCO_07845, KDHFCO_04975, KDHFCO_05800

Subsystem: UMP biosynthesis II